Transport, Outer Membrane Porin in an organism or community that the file does not name (part 2 of 2)
Subsystem of iSbBS512_1146 (pascalaldo/bigg_models_data), a genome-scale metabolic model of an organism or community that the file does not name. It holds 287 reactions and 6 genes.
The model file names no subsystems; reactions are grouped by the subsystem or pathway that their identifiers have in BiGG, VMH, KEGG or MetaCyc, so a group may be only a fragment of its pathway.

142. GTP transport via diffusion (extracellular to periplasm) (GTPtex)
   GTP [extracellular space] ⇌ GTP [periplasm]
   Genes: SbBS512_E0238 or SbBS512_E2389 or SbBS512_E1614 or SbBS512_E0724

143. hydrogen peroxide transport via diffusion (external) (H2O2tex)
   Hydrogen peroxide [extracellular space] ⇌ Hydrogen peroxide [periplasm]
   Genes: SbBS512_E0238 or SbBS512_E2389 or SbBS512_E1614 or SbBS512_E0724

144. H2O transport via diffusion (extracellular to periplasm) (H2Otex)
   H2O [extracellular space] ⇌ H2O [periplasm]
   Genes: SbBS512_E2359 or SbBS512_E0724 or SbBS512_E0238 or SbBS512_E1552 or SbBS512_E1614 or SbBS512_E2389 (can also be spontaneous)

145. h2s transport via diffusion (extracellular to periplasm) (H2Stex)
   Hydrogen sulfide [extracellular space] ⇌ Hydrogen sulfide [periplasm]
   Genes: SbBS512_E0238 or SbBS512_E2389 or SbBS512_E1614 or SbBS512_E0724

146. hydrogen transport via diffusion (extracellular to periplasm) (H2tex)
   H2 [extracellular space] ⇌ H2 [periplasm]
   Genes: SbBS512_E0238 or SbBS512_E2389 or SbBS512_E1614 or SbBS512_E0724

147. 3-hydroxycinnamic acid transport via diffusion (extracellular to periplasm) (HCINNMtex)
   3-hydroxycinnamic acid [extracellular space] ⇌ 3-hydroxycinnamic acid [periplasm]
   Genes: SbBS512_E0238 or SbBS512_E2389 or SbBS512_E1614 or SbBS512_E0724

148. mercury (Hg+2) transport via diffusion (extracellular to periplasm) (HG2tex)
   Hg2+ [extracellular space] ⇌ Hg2+ [periplasm]
   Genes: SbBS512_E0238 or SbBS512_E2389 or SbBS512_E1614 or SbBS512_E0724

149. L-histidine transport via diffusion (extracellular to periplasm) (HIStex)
   L-Histidine [extracellular space] ⇌ L-Histidine [periplasm]
   Genes: SbBS512_E0238 or SbBS512_E2389 or SbBS512_E1614 or SbBS512_E0724

150. L-homoserine transport via diffusion (extracellular to periplasm) (HOMtex)
   L-Homoserine [extracellular space] ⇌ L-Homoserine [periplasm]
   Genes: SbBS512_E0238 or SbBS512_E2389 or SbBS512_E1614 or SbBS512_E0724

151. 3-(3-hydroxyphenyl)propionate transport via diffusion (extracellular to periplasm) (HPPPNtex)
   3-(3-hydroxy-phenyl)propionate [extracellular space] ⇌ 3-(3-hydroxy-phenyl)propionate [periplasm]
   Genes: SbBS512_E2389 or SbBS512_E1614 or SbBS512_E0724 or SbBS512_E0238

152. Hexanoate transport via diffusion (extracellular to periplasm) (HXAtex)
   Hexanoate (n-C6:0) [extracellular space] ⇌ Hexanoate (n-C6:0) [periplasm]
   Genes: SbBS512_E0724 or SbBS512_E0238 or SbBS512_E2389 or SbBS512_E1614

153. Hypoxanthine transport via diffusion (extracellular to periplasm) (HYXNtex)
   Hypoxanthine [extracellular space] ⇌ Hypoxanthine [periplasm]
   Genes: SbBS512_E0238 or SbBS512_E2389 or SbBS512_E1614 or SbBS512_E0724

154. proton transport via diffusion (extracellular to periplasm) (Htex)
   H+ [extracellular space] ⇌ H+ [periplasm]
   Genes: SbBS512_E2389 or SbBS512_E1614 or SbBS512_E0724 or SbBS512_E0238

155. L-idonate transport via diffusion (extracellular to periplasm) (IDONtex)
   L-Idonate [extracellular space] ⇌ L-Idonate [periplasm]
   Genes: SbBS512_E0238 or SbBS512_E2389 or SbBS512_E1614 or SbBS512_E0724

156. L-isoleucine transport via diffusion (extracellular to periplasm) (ILEtex)
   L-Isoleucine [extracellular space] ⇌ L-Isoleucine [periplasm]
   Genes: SbBS512_E0238 or SbBS512_E2389 or SbBS512_E1614 or SbBS512_E0724

157. IMP transport via diffusion (extracellular to periplasm) (IMPtex)
   IMP [extracellular space] ⇌ IMP [periplasm]
   Genes: SbBS512_E0238 or SbBS512_E2389 or SbBS512_E1614 or SbBS512_E0724

158. Indole transport via diffusion (extracellular to periplasm) (INDOLEtex)
   Indole [extracellular space] ⇌ Indole [periplasm]
   Genes: SbBS512_E0238 or SbBS512_E2389 or SbBS512_E1614 or SbBS512_E0724

159. inositol transport via diffusion (extracellular to periplasm) (INSTtex)
   myo-Inositol [extracellular space] ⇌ myo-Inositol [periplasm]
   Genes: SbBS512_E0238 or SbBS512_E2389 or SbBS512_E1614 or SbBS512_E0724

160. isethionate transport via diffusion (extracellular to periplasm) (ISETACtex)
   Isethionic acid [extracellular space] ⇌ Isethionic acid [periplasm]
   Genes: SbBS512_E0238 or SbBS512_E2389 or SbBS512_E1614 or SbBS512_E0724

161. potassium transport via diffusion (extracellular to periplasm) (Ktex)
   potassium [extracellular space] ⇌ potassium [periplasm]
   Genes: SbBS512_E0238 or SbBS512_E2389 or SbBS512_E1614 or SbBS512_E0724

162. L-alanyl-D-glutamate transport via diffusion (extracellular to periplasm) (LALADGLUtex)
   L-alanine-D-glutamate [extracellular space] ⇌ L-alanine-D-glutamate [periplasm]
   Genes: SbBS512_E0724 or SbBS512_E1614 or SbBS512_E0238 or SbBS512_E2389

163. L-alanyl-L-glutamate transport via diffusion (extracellular to periplasm) (LALALGLUtex)
   L-alanine-L-glutamate [extracellular space] ⇌ L-alanine-L-glutamate [periplasm]
   Genes: SbBS512_E0724 or SbBS512_E1614 or SbBS512_E0238 or SbBS512_E2389

164. Lactose transport via diffusion (extracellular to periplasm) (LCTStex)
   Lactose [extracellular space] ⇌ Lactose [periplasm]
   Genes: SbBS512_E0238 or SbBS512_E2389 or SbBS512_E1614 or SbBS512_E0724

165. L-leucine transport via diffusion (extracellular to periplasm) (LEUtex)
   L-Leucine [extracellular space] ⇌ L-Leucine [periplasm]
   Genes: SbBS512_E0238 or SbBS512_E2389 or SbBS512_E1614 or SbBS512_E0724

166. lipoate transport via diffusion (extracellular to periplasm) (LIPOtex)
   Lipoate [extracellular space] ⇌ Lipoate [periplasm]
   Genes: SbBS512_E1614 or SbBS512_E0724 or SbBS512_E2389 or SbBS512_E0238

167. L-lysine transport via diffusion (extracellular to periplasm) (LYStex)
   L-Lysine [extracellular space] ⇌ L-Lysine [periplasm]
   Genes: SbBS512_E0238 or SbBS512_E2389 or SbBS512_E1614 or SbBS512_E0724

168. L-Lyxose transport via diffusion (extracellular to periplasm) (LYXtex)
   L-Lyxose [extracellular space] ⇌ L-Lyxose [periplasm]
   Genes: SbBS512_E0238 or SbBS512_E2389 or SbBS512_E1614 or SbBS512_E0724

169. D-Malate transport via diffusion (extracellular to periplasm) (MALDtex)
   D-Malate [extracellular space] ⇌ D-Malate [periplasm]
   Genes: SbBS512_E0724 or SbBS512_E1614 or SbBS512_E0238 or SbBS512_E2389

170. Malate transport via diffusion (extracellular to periplasm) (MALtex)
   L-Malate [extracellular space] ⇌ L-Malate [periplasm]
   Genes: SbBS512_E0238 or SbBS512_E2389 or SbBS512_E1614 or SbBS512_E0724

171. Mannose 6-phosphate transport via diffusion (extracellular to periplasm) (MAN6Ptex)
   D-Mannose 6-phosphate [extracellular space] ⇌ D-Mannose 6-phosphate [periplasm]
   Genes: SbBS512_E0238 or SbBS512_E2389 or SbBS512_E1614 or SbBS512_E0724

172. 2-O-alpha-mannosyl-D-glycerate transport via diffusion (extracellular to periplasm) (MANGLYCtex)
   2(alpha-D-Mannosyl)-D-glycerate [extracellular space] ⇌ 2(alpha-D-Mannosyl)-D-glycerate [periplasm]
   Genes: SbBS512_E0238 or SbBS512_E2389 or SbBS512_E1614 or SbBS512_E0724

173. D-mannose transport via diffusion (extracellular to periplasm) (MANtex)
   D-Mannose [extracellular space] ⇌ D-Mannose [periplasm]
   Genes: SbBS512_E0238 or SbBS512_E2389 or SbBS512_E1614 or SbBS512_E0724

174. melibiose transport via diffusion (extracellular to periplasm) (MELIBtex)
   Melibiose [extracellular space] ⇌ Melibiose [periplasm]
   Genes: SbBS512_E0238 or SbBS512_E2389 or SbBS512_E1614 or SbBS512_E0724

175. Methanol transport via diffusion (extracellular to periplasm) (MEOHtex)
   Methanol [extracellular space] ⇌ Methanol [periplasm]
   Genes: SbBS512_E1614 or SbBS512_E2389 or SbBS512_E0724 or SbBS512_E0238

176. D-methionine transport via diffusion (extracellular to periplasm) (METDtex)
   D-Methionine [extracellular space] ⇌ D-Methionine [periplasm]
   Genes: SbBS512_E0238 or SbBS512_E2389 or SbBS512_E1614 or SbBS512_E0724

177. L-methionine S-oxide diffusion (extracellular) (METSOX1tex)
   L-Methionine Sulfoxide [extracellular space] ⇌ L-Methionine Sulfoxide [periplasm]
   Genes: SbBS512_E0238 or SbBS512_E2389 or SbBS512_E1614 or SbBS512_E0724

178. L-methionine R-oxide diffusion (extracellular) (METSOX2tex)
   L-methionine-R-sulfoxide [extracellular space] ⇌ L-methionine-R-sulfoxide [periplasm]
   Genes: SbBS512_E0238 or SbBS512_E2389 or SbBS512_E1614 or SbBS512_E0724

179. L-methionine transport via diffusion (extracellular to periplasm) (METtex)
   L-Methionine [extracellular space] ⇌ L-Methionine [periplasm]
   Genes: SbBS512_E0238 or SbBS512_E2389 or SbBS512_E1614 or SbBS512_E0724

180. magnesium (Mg+2) transport via diffusion (extracellular to periplasm) (MG2tex)
   magnesium [extracellular space] ⇌ magnesium [periplasm]
   Genes: SbBS512_E0238 or SbBS512_E2389 or SbBS512_E1614 or SbBS512_E0724

181. Minocycline transport via diffusion (extracellular to periplasm) (MINCYCtex)
   minocycline [extracellular space] ⇌ minocycline [periplasm]
   Genes: SbBS512_E1614 or SbBS512_E0724 or SbBS512_E2389 or SbBS512_E0238

182. S-methyl-L-methionine transport via diffusion (extracellular to periplasm) (MMETtex)
   S-Methyl-L-methionine [extracellular space] ⇌ S-Methyl-L-methionine [periplasm]
   Genes: SbBS512_E0238 or SbBS512_E2389 or SbBS512_E1614 or SbBS512_E0724

183. mannitol transport via diffusion (extracellular to periplasm) (MNLtex)
   D-Mannitol [extracellular space] ⇌ D-Mannitol [periplasm]
   Genes: SbBS512_E0238 or SbBS512_E2389 or SbBS512_E1614 or SbBS512_E0724

184. Manganese (Mn+2) transport via diffusion (extracellular to periplasm) (MNtex)
   Mn2+ [extracellular space] ⇌ Mn2+ [periplasm]
   Genes: SbBS512_E0238 or SbBS512_E2389 or SbBS512_E1614 or SbBS512_E0724

185. molybdate transport via diffusion (extracellular to periplasm) (MOBDtex)
   Molybdate [extracellular space] ⇌ Molybdate [periplasm]
   Genes: SbBS512_E0238 or SbBS512_E2389 or SbBS512_E1614 or SbBS512_E0724

186. methanesulfonate transport via diffusion (extracellular to periplasm) (MSO3tex)
   methanesulfonate [extracellular space] ⇌ methanesulfonate [periplasm]
   Genes: SbBS512_E0238 or SbBS512_E2389 or SbBS512_E1614 or SbBS512_E0724

187. nitrious oxide transport via diffusion (extracellular to periplasm) (N2Otex)
   Nitrous oxide [extracellular space] ⇌ Nitrous oxide [periplasm]
   Genes: SbBS512_E0238 or SbBS512_E2389 or SbBS512_E1614 or SbBS512_E0724

188. Nicotinic acid transport via diffusion (extracellular to periplasm) (NACtex)
   Nicotinate [extracellular space] ⇌ Nicotinate [periplasm]
   Genes: SbBS512_E0238 or SbBS512_E2389 or SbBS512_E1614 or SbBS512_E0724

189. sodium transport via diffusion (extracellular to periplasm) (NAtex)
   Sodium [extracellular space] ⇌ Sodium [periplasm]
   Genes: SbBS512_E0238 or SbBS512_E2389 or SbBS512_E1614 or SbBS512_E0724

190. ammonia transport via diffusion (extracellular to periplasm) (NH4tex)
   Ammonium [extracellular space] ⇌ Ammonium [periplasm]
   Genes: SbBS512_E0238 or SbBS512_E2389 or SbBS512_E1614 or SbBS512_E0724

191. nickel transport via diffusion (extracellular to periplasm) (NI2tex)
   nickel [extracellular space] ⇌ nickel [periplasm]
   Genes: SbBS512_E0238 or SbBS512_E2389 or SbBS512_E1614 or SbBS512_E0724

192. NMN transport via diffusion (extracellular to periplasm) (NMNtex)
   NMN [extracellular space] ⇌ NMN [periplasm]
   Genes: SbBS512_E0238 or SbBS512_E2389 or SbBS512_E1614 or SbBS512_E0724

193. nitrite transport via diffusion (extracellular to periplasm) (NO2tex)
   Nitrite [extracellular space] ⇌ Nitrite [periplasm]
   Genes: SbBS512_E0238 or SbBS512_E2389 or SbBS512_E1614 or SbBS512_E0724

194. nitrate transport via diffusion (extracellular to periplasm) (NO3tex)
   Nitrate [extracellular space] ⇌ Nitrate [periplasm]
   Genes: SbBS512_E1614 or SbBS512_E0238 or SbBS512_E2389 or SbBS512_E0724

195. nitric oxide transport via diffusion (extracellular to periplasm) (NOtex)
   Nitric oxide [extracellular space] ⇌ Nitric oxide [periplasm]
   Genes: SbBS512_E0238 or SbBS512_E2389 or SbBS512_E1614 or SbBS512_E0724

196. superoxide anion transport via diffusion (extracellular to periplasm) (O2Stex)
   Superoxide anion [extracellular space] ⇌ Superoxide anion [periplasm]
   Genes: SbBS512_E1614 or SbBS512_E0724 or SbBS512_E0238 or SbBS512_E2389

197. oxygen transport via diffusion (extracellular to periplasm) (O2tex)
   O2 [extracellular space] ⇌ O2 [periplasm]
   Genes: SbBS512_E0238 or SbBS512_E2389 or SbBS512_E1614 or SbBS512_E0724

198. Octanoate transport via diffusion (extracellular to periplasm) (OCTAtex)
   octanoate (n-C8:0) [extracellular space] ⇌ octanoate (n-C8:0) [periplasm]
   Genes: SbBS512_E0238 or SbBS512_E2389 or SbBS512_E1614 or SbBS512_E0724

199. ornithine transport via diffusion (extracellular to periplasm) (ORNtex)
   Ornithine [extracellular space] ⇌ Ornithine [periplasm]
   Genes: SbBS512_E0238 or SbBS512_E2389 or SbBS512_E1614 or SbBS512_E0724

200. Orotate transport via diffusion (extracellular to periplasm) (OROTtex)
   Orotate [extracellular space] ⇌ Orotate [periplasm]
   Genes: SbBS512_E0724 or SbBS512_E1614 or SbBS512_E2389 or SbBS512_E0238

201. phenethylacetaldehyde transport via diffusion (extracellular to periplasm) (PACALDtex)
   Phenylacetaldehyde [extracellular space] ⇌ Phenylacetaldehyde [periplasm]
   Genes: SbBS512_E0238 or SbBS512_E2389 or SbBS512_E1614 or SbBS512_E0724

202. phenethylamine transport via diffusion (extracellular to periplasm) (PEAMNtex)
   Phenethylamine [extracellular space] ⇌ Phenethylamine [periplasm]
   Genes: SbBS512_E0238 or SbBS512_E2389 or SbBS512_E1614 or SbBS512_E0724

203. L-phenylalanine transport via diffusion (extracellular to periplasm) (PHEtex)
   L-Phenylalanine [extracellular space] ⇌ L-Phenylalanine [periplasm]
   Genes: SbBS512_E0238 or SbBS512_E2389 or SbBS512_E1614 or SbBS512_E0724

204. phosphate transport via diffusion (extracellular to periplasm) (PItex)
   Phosphate [extracellular space] ⇌ Phosphate [periplasm]
   Genes: SbBS512_E0238 or SbBS512_E2389 or SbBS512_E1614 or SbBS512_E0724

205. Pantothenate transport via diffusion (extracellular to periplasm) (PNTOtex)
   (R)-Pantothenate [extracellular space] ⇌ (R)-Pantothenate [periplasm]
   Genes: SbBS512_E0238 or SbBS512_E2389 or SbBS512_E1614 or SbBS512_E0724

206. propanal transport via diffusion (extracellular to periplasm) (PPALtex)
   Propanal [extracellular space] ⇌ Propanal [periplasm]
   Genes: SbBS512_E0238 or SbBS512_E2389 or SbBS512_E1614 or SbBS512_E0724

207. propionate transport via diffusion (PPAtex)
   Propionate (n-C3:0) [extracellular space] ⇌ Propionate (n-C3:0) [periplasm]
   Genes: SbBS512_E1614 or SbBS512_E2389 or SbBS512_E0724 or SbBS512_E0238

208. 3-phenylpropionate transport via diffusion (extracellular to periplasm) (PPPNtex)
   Phenylpropanoate [extracellular space] ⇌ Phenylpropanoate [periplasm]
   Genes: SbBS512_E0238 or SbBS512_E2389 or SbBS512_E1614 or SbBS512_E0724

209. Phosphonate transport via diffusion (extracellular to periplasm) (PPTtex)
   Phosphonate [extracellular space] ⇌ Phosphonate [periplasm]
   Genes: SbBS512_E0238 or SbBS512_E2389 or SbBS512_E1614 or SbBS512_E0724

210. L-Prolinylglycine transport via diffusion (extracellular to periplasm) (PROGLYtex)
   L-Prolinylglycine [extracellular space] ⇌ L-Prolinylglycine [periplasm]
   Genes: SbBS512_E0238 or SbBS512_E2389 or SbBS512_E1614 or SbBS512_E0724

211. L-proline transport via diffusion (extracellular to periplasm) (PROtex)
   L-Proline [extracellular space] ⇌ L-Proline [periplasm]
   Genes: SbBS512_E1614 or SbBS512_E0724 or SbBS512_E0238 or SbBS512_E2389

212. psicoselysine transporter via diffusion (extracellular) (PSCLYStex)
   psicoselysine [extracellular space] ⇌ psicoselysine [periplasm]
   Genes: SbBS512_E0724 or SbBS512_E1614 or SbBS512_E0238 or SbBS512_E2389

213. phospho-L-serine transport via diffusion (extracellular to periplasm) (PSERtex)
   O-Phospho-L-serine [extracellular space] ⇌ O-Phospho-L-serine [periplasm]
   Genes: SbBS512_E0238 or SbBS512_E2389 or SbBS512_E1614 or SbBS512_E0724

214. putrescine transport via diffusion (extracellular to periplasm) (PTRCtex)
   Putrescine [extracellular space] ⇌ Putrescine [periplasm]
   Genes: SbBS512_E0238 or SbBS512_E2389 or SbBS512_E1614 or SbBS512_E0724

215. pyridoxamine transport via diffusion (extracellular) (PYDAMtex)
   Pyridoxamine [extracellular space] ⇌ Pyridoxamine [periplasm]
   Genes: SbBS512_E0724 or SbBS512_E2389 or SbBS512_E1614 or SbBS512_E0238

216. pyridoxine transport via diffusion (extracellular) (PYDXNtex)
   Pyridoxine [extracellular space] ⇌ Pyridoxine [periplasm]
   Genes: SbBS512_E0724 or SbBS512_E2389 or SbBS512_E1614 or SbBS512_E0238

217. pyridoxal transport via diffusion (extracellular) (PYDXtex)
   Pyridoxal [extracellular space] ⇌ Pyridoxal [periplasm]
   Genes: SbBS512_E0724 or SbBS512_E2389 or SbBS512_E1614 or SbBS512_E0238

218. pyruvate transport via diffusion (extracellular to periplasm) (PYRtex)
   Pyruvate [extracellular space] ⇌ Pyruvate [periplasm]
   Genes: SbBS512_E0238 or SbBS512_E2389 or SbBS512_E1614 or SbBS512_E0724

219. Quinate transport via diffusion (extracellular to periplasm) (QUIN2tex)
   Quinate [extracellular space] ⇌ Quinate [periplasm]
   Genes: SbBS512_E0724 or SbBS512_E1614 or SbBS512_E0238 or SbBS512_E2389

220. Ribose 5-phosphate transport via diffusion (extracellular to periplasm) (R5Ptex)
   alpha-D-Ribose 5-phosphate [extracellular space] ⇌ alpha-D-Ribose 5-phosphate [periplasm]
   Genes: SbBS512_E0238 or SbBS512_E2389 or SbBS512_E1614 or SbBS512_E0724

221. ribose transport via diffusion (extracellular to periplasm) (RIBtex)
   D-Ribose [extracellular space] ⇌ D-Ribose [periplasm]
   Genes: SbBS512_E0238 or SbBS512_E2389 or SbBS512_E1614 or SbBS512_E0724

222. L-rhamnose transport via diffusion (extracellular to periplasm) (RMNtex)
   L-Rhamnose [extracellular space] ⇌ L-Rhamnose [periplasm]
   Genes: SbBS512_E0724 or SbBS512_E0238 or SbBS512_E2389 or SbBS512_E1614

223. D-sorbitol transport via diffusion (extracellular to periplasm) (SBTtex)
   D-Sorbitol [extracellular space] ⇌ D-Sorbitol [periplasm]
   Genes: SbBS512_E0238 or SbBS512_E2389 or SbBS512_E1614 or SbBS512_E0724

224. selenate transport via diffusion (extracellular to periplasm) (SELtex)
   Selenate [extracellular space] ⇌ Selenate [periplasm]
   Genes: SbBS512_E1614 or SbBS512_E2389 or SbBS512_E0724 or SbBS512_E0238

225. L-serine transport via diffusion (extracellular to periplasm) (SERtex)
   L-Serine [extracellular space] ⇌ L-Serine [periplasm]
   Genes: SbBS512_E0238 or SbBS512_E2389 or SbBS512_E1614 or SbBS512_E0724

226. shikimate transport via diffusion (extracellular to periplasm) (SKMtex)
   Shikimate [extracellular space] ⇌ Shikimate [periplasm]
   Genes: SbBS512_E0238 or SbBS512_E2389 or SbBS512_E1614 or SbBS512_E0724

227. selenite transport via diffusion (extracellular to periplasm) (SLNTtex)
   selenite [extracellular space] ⇌ selenite [periplasm]
   Genes: SbBS512_E1614 or SbBS512_E2389 or SbBS512_E0724 or SbBS512_E0238

228. SO2 transport via diffusion (extracellular to periplasm) (SO2tex)
   sulfur dioxide [extracellular space] ⇌ sulfur dioxide [periplasm]
   Genes: SbBS512_E0238 or SbBS512_E2389 or SbBS512_E1614 or SbBS512_E0724

229. sulfite transport via diffusion (extracellular to periplasm) (SO3tex)
   Sulfite [extracellular space] ⇌ Sulfite [periplasm]
   Genes: SbBS512_E0238 or SbBS512_E2389 or SbBS512_E1614 or SbBS512_E0724

230. sulfate transport via diffusion (extracellular to periplasm) (SO4tex)
   Sulfate [extracellular space] ⇌ Sulfate [periplasm]
   Genes: SbBS512_E0238 or SbBS512_E2389 or SbBS512_E1614 or SbBS512_E0724

231. spermidine transport via diffusion (extracellular to periplasm) (SPMDtex)
   Spermidine [extracellular space] ⇌ Spermidine [periplasm]
   Genes: SbBS512_E0238 or SbBS512_E2389 or SbBS512_E1614 or SbBS512_E0724

232. succinate transport via diffusion (extracellular to periplasm) (SUCCtex)
   Succinate [extracellular space] ⇌ Succinate [periplasm]
   Genes: SbBS512_E0238 or SbBS512_E2389 or SbBS512_E1614 or SbBS512_E0724

233. sucrose transport transport via diffusion (extracellular to periplasm) (SUCRtex)
   Sucrose [extracellular space] ⇌ Sucrose [periplasm]
   Genes: SbBS512_E0238 or SbBS512_E2389 or SbBS512_E1614 or SbBS512_E0724

234. sulfoaceate transport via diffusion (extracellular to periplasm) (SULFACtex)
   sulfoacetate [extracellular space] ⇌ sulfoacetate [periplasm]
   Genes: SbBS512_E1614 or SbBS512_E0724 or SbBS512_E0238 or SbBS512_E2389

235. D-tartrate transport via diffusion (extracellular to periplasm) (TARTRDtex)
   D-tartrate [extracellular space] ⇌ D-tartrate [periplasm]
   Genes: SbBS512_E1614 or SbBS512_E0724 or SbBS512_E0238 or SbBS512_E2389

236. Tartrate transport via diffusion (extracellular to periplasm) (TARTRtex)
   L-tartrate [extracellular space] ⇌ L-tartrate [periplasm]
   Genes: SbBS512_E0238 or SbBS512_E2389 or SbBS512_E1614 or SbBS512_E0724

237. taurine transport via diffusion (extracellular to periplasm) (TAURtex)
   Taurine [extracellular space] ⇌ Taurine [periplasm]
   Genes: SbBS512_E0238 or SbBS512_E2389 or SbBS512_E1614 or SbBS512_E0724

238. Thiocyanate transport via diffusion (extracellular to periplasm) (TCYNTtex)
   Thiocyanate [extracellular space] ⇌ Thiocyanate [periplasm]
   Genes: SbBS512_E0238 or SbBS512_E2389 or SbBS512_E1614 or SbBS512_E0724

239. thymidine transport via diffusion (extracellular to periplasm) (THMDtex)
   Thymidine [extracellular space] ⇌ Thymidine [periplasm]
   Genes: SbBS512_E0238 or SbBS512_E2389 or SbBS512_E1614 or SbBS512_E0724

240. Thiamine transport via diffusion (extracellular to periplasm) (THMtex)
   Thiamin [extracellular space] ⇌ Thiamin [periplasm]
   Genes: SbBS512_E0238 or SbBS512_E2389 or SbBS512_E1614 or SbBS512_E0724

241. phospho-L-threonine transport via diffusion (extracellular to periplasm) (THRPtex)
   L-Threonine O-3-phosphate [extracellular space] ⇌ L-Threonine O-3-phosphate [periplasm]
   Genes: SbBS512_E0238 or SbBS512_E2389 or SbBS512_E1614 or SbBS512_E0724

242. L-threonine transport via diffusion (extracellular to periplasm) (THRtex)
   L-Threonine [extracellular space] ⇌ L-Threonine [periplasm]
   Genes: SbBS512_E0238 or SbBS512_E2389 or SbBS512_E1614 or SbBS512_E0724

243. thymine transport via diffusion (extracellular to periplasm) (THYMtex)
   Thymine [extracellular space] ⇌ Thymine [periplasm]
   Genes: SbBS512_E2389 or SbBS512_E1614 or SbBS512_E0724 or SbBS512_E0238

244. Trimethylamine N-oxide transport via diffusion (extracellular to periplasm) (TMAOtex)
   Trimethylamine N-oxide [extracellular space] ⇌ Trimethylamine N-oxide [periplasm]
   Genes: SbBS512_E0238 or SbBS512_E2389 or SbBS512_E1614 or SbBS512_E0724

245. Trimethylamine transport via diffusion (extracellular to periplasm) (TMAtex)
   trimethylamine [extracellular space] ⇌ trimethylamine [periplasm]
   Genes: SbBS512_E0238 or SbBS512_E2389 or SbBS512_E1614 or SbBS512_E0724

246. trehalose transport via diffusion (extracellular to periplasm) (TREtex)
   Trehalose [extracellular space] ⇌ Trehalose [periplasm]
   Genes: SbBS512_E0238 or SbBS512_E2389 or SbBS512_E1614 or SbBS512_E0724

247. L-tryptophan transport via diffusion (extracellular to periplasm) (TRPtex)
   L-Tryptophan [extracellular space] ⇌ L-Tryptophan [periplasm]
   Genes: SbBS512_E0238 or SbBS512_E2389 or SbBS512_E1614 or SbBS512_E0724

248. thiosulfate transport via diffusion (extracellular to periplasm) (TSULtex)
   Thiosulfate [extracellular space] ⇌ Thiosulfate [periplasm]
   Genes: SbBS512_E0238 or SbBS512_E2389 or SbBS512_E1614 or SbBS512_E0724

249. Tetracycline transport via diffusion (extracellular to periplasm) (TTRCYCtex)
   tetracycline [extracellular space] ⇌ tetracycline [periplasm]
   Genes: SbBS512_E1614 or SbBS512_E0724 or SbBS512_E2389 or SbBS512_E0238

250. tungstate transport via diffusion (extracellular to periplasm) (TUNGStex)
   tungstate [extracellular space] ⇌ tungstate [periplasm]
   Genes: SbBS512_E0724 or SbBS512_E1614 or SbBS512_E0238 or SbBS512_E2389

251. tyramine transport via diffusion (extracellular to periplasm) (TYMtex)
   Tyramine [extracellular space] ⇌ Tyramine [periplasm]
   Genes: SbBS512_E0238 or SbBS512_E2389 or SbBS512_E1614 or SbBS512_E0724

252. phopho-L-tyrosine transport via diffusion (extracellular to periplasm) (TYRPtex)
   Phosphotyrosine [extracellular space] ⇌ Phosphotyrosine [periplasm]
   Genes: SbBS512_E0724 or SbBS512_E0238 or SbBS512_E2389 or SbBS512_E1614

253. L-tyrosine transport via diffusion (extracellular to periplasm) (TYRtex)
   L-Tyrosine [extracellular space] ⇌ L-Tyrosine [periplasm]
   Genes: SbBS512_E0238 or SbBS512_E2389 or SbBS512_E1614 or SbBS512_E0724

254. UDP-N-acetyl-D-glucosamine transport via diffusion (extracellular to periplasm) (UACGAMtex)
   UDP-N-acetyl-D-glucosamine [extracellular space] ⇌ UDP-N-acetyl-D-glucosamine [periplasm]
   Genes: SbBS512_E0238 or SbBS512_E2389 or SbBS512_E1614 or SbBS512_E0724

255. UDP-N-acetyl-D-galactosamine transport via diffusion (extracellular to periplasm) (UDPACGALtex)
   UDP-N-acetyl-D-galactosamine [extracellular space] ⇌ UDP-N-acetyl-D-galactosamine [periplasm]
   Genes: SbBS512_E0238 or SbBS512_E2389 or SbBS512_E1614 or SbBS512_E0724

256. UDPgalactose transport via diffusion (extracellular to periplasm) (UDPGALtex)
   UDPgalactose [extracellular space] ⇌ UDPgalactose [periplasm]
   Genes: SbBS512_E0238 or SbBS512_E2389 or SbBS512_E1614 or SbBS512_E0724

257. UDP-D-glucuronate transport via diffusion (extracellular to periplasm) (UDPGLCURtex)
   UDP-D-glucuronate [extracellular space] ⇌ UDP-D-glucuronate [periplasm]
   Genes: SbBS512_E0238 or SbBS512_E2389 or SbBS512_E1614 or SbBS512_E0724

258. UDPglucose transport via diffusion (extracellular to periplasm) (UDPGtex)
   UDPglucose [extracellular space] ⇌ UDPglucose [periplasm]
   Genes: SbBS512_E0238 or SbBS512_E2389 or SbBS512_E1614 or SbBS512_E0724

259. UMP transport via diffusion (extracellular to periplasm) (UMPtex)
   UMP [extracellular space] ⇌ UMP [periplasm]
   Genes: SbBS512_E2389 or SbBS512_E1614 or SbBS512_E0724 or SbBS512_E0238

260. uracil transport via diffusion (extracellular to periplasm) (URAtex)
   Uracil [extracellular space] ⇌ Uracil [periplasm]
   Genes: SbBS512_E0238 or SbBS512_E2389 or SbBS512_E1614 or SbBS512_E0724

261. Urea transport via diffusion (extracellular to periplasm) (UREAtex)
   Urea [extracellular space] ⇌ Urea [periplasm]
   Genes: SbBS512_E0238 or SbBS512_E2389 or SbBS512_E1614 or SbBS512_E0724

262. L-valine transport via diffusion (extracellular to periplasm) (VALtex)
   L-Valine [extracellular space] ⇌ L-Valine [periplasm]
   Genes: SbBS512_E0238 or SbBS512_E2389 or SbBS512_E1614 or SbBS512_E0724

263. xanthine transport via diffusion (extracellular to periplasm) (XANtex)
   Xanthine [extracellular space] ⇌ Xanthine [periplasm]
   Genes: SbBS512_E0238 or SbBS512_E2389 or SbBS512_E1614 or SbBS512_E0724

264. XMP transport via diffusion (extracellular to periplasm) (XMPtex)
   Xanthosine 5'-phosphate [extracellular space] ⇌ Xanthosine 5'-phosphate [periplasm]
   Genes: SbBS512_E0238 or SbBS512_E2389 or SbBS512_E1614 or SbBS512_E0724

265. xanthosine transport via diffusion (extracellular to periplasm) (XTSNtex)
   Xanthosine [extracellular space] ⇌ Xanthosine [periplasm]
   Genes: SbBS512_E0238 or SbBS512_E2389 or SbBS512_E1614 or SbBS512_E0724

266. L-xylulose transport via diffusion (extracellular to periplasm) (XYLUtex)
   L-Xylulose [extracellular space] ⇌ L-Xylulose [periplasm]
   Genes: SbBS512_E0238 or SbBS512_E2389 or SbBS512_E1614 or SbBS512_E0724

267. D-xylose transport via diffusion (extracellular to periplasm) (XYLtex)
   D-Xylose [extracellular space] ⇌ D-Xylose [periplasm]
   Genes: SbBS512_E0238 or SbBS512_E2389 or SbBS512_E1614 or SbBS512_E0724

268. zinc (Zn+2) transport via diffusion (extracellular to periplasm) (Zn2tex)
   Zinc [extracellular space] ⇌ Zinc [periplasm]
   Genes: SbBS512_E0238 or SbBS512_E2389 or SbBS512_E1614 or SbBS512_E0724

269. 3 Phospho D glycerate transport via diffusion extracellular to periplasm (3PGtex)
   3-Phospho-D-glycerate [extracellular space] ⇌ 3-Phospho-D-glycerate [periplasm]
   Genes: SbBS512_E0238 or SbBS512_E1614 or SbBS512_E0724

270. citrate transport via diffusion extracellular to periplasm (ICITtex)
   Isocitrate [extracellular space] ⇌ Isocitrate [periplasm]
   Genes: SbBS512_E0238 or SbBS512_E1614 or SbBS512_E0724

271. L cystine transport via diffusion extracellular to periplasm (CYSItex)
   L-Cystine [extracellular space] ⇌ L-Cystine [periplasm]
   Genes: SbBS512_E0238 or SbBS512_E1614 or SbBS512_E0724

272. Oxaloacetate transport via diffusion extracellular to periplasm (OAAtex), EC 5.3.2.2
   Oxaloacetate [extracellular space] ⇌ Oxaloacetate [periplasm]
   Genes: SbBS512_E1614 or SbBS512_E0238 or SbBS512_E0724

273. Salmochelin SX via diffusion extracellular to periplasm (SALCHSXtex)
   Salmochelin-SX [extracellular space] ⇌ Salmochelin-SX [periplasm]
   Genes: SbBS512_E0238 or SbBS512_E1614 or SbBS512_E0724

274. cisaconitat transport via diffusion extracellular to periplasm (ACONCtex)
   cis-Aconitate [extracellular space] ⇌ cis-Aconitate [periplasm]
   Genes: SbBS512_E0238 or SbBS512_E1614 or SbBS512_E0724

275. Aminoimidazole riboside transport via diffusion extracellular to periplasm (AIRStex)
   Aminoimidazole-riboside [extracellular space] ⇌ Aminoimidazole-riboside [periplasm]
   Genes: SbBS512_E0238 or SbBS512_E1614 or SbBS512_E0724

276. deoxyribose transport via diffusion extracellular to periplasm (DRIBtex)
   2-Deoxy-D-ribose [extracellular space] ⇌ 2-Deoxy-D-ribose [periplasm]
   Genes: SbBS512_E0238 or SbBS512_E1614 or SbBS512_E0724

277. Tetrathionate transport via diffusion extracellular to periplasm (TETtex)
   Tetrathionate [extracellular space] ⇌ Tetrathionate [periplasm]
   Genes: SbBS512_E0238 or SbBS512_E1614 or SbBS512_E0724

278. AEP transport via diffusion extracellular to periplasm (AEPtex)
   2-Aminoethylphosphonate [extracellular space] ⇌ 2-Aminoethylphosphonate [periplasm]
   Genes: SbBS512_E0238 or SbBS512_E1614 or SbBS512_E0724

279. D Tagatose transport via diffusion extracellular to periplasm (TAGtex)
   D-Tagatose [extracellular space] ⇌ D-Tagatose [periplasm]
   Genes: SbBS512_E0238 or SbBS512_E1614 or SbBS512_E0724

280. D Glycerate 2 phosphate transport via diffusion extracellular to periplasm (2PGtex)
   D-Glycerate-2-phosphate [extracellular space] ⇌ D-Glycerate-2-phosphate [periplasm]
   Genes: SbBS512_E0238 or SbBS512_E1614 or SbBS512_E0724

281. Formamide transport via diffusion extracellular to periplasm (FOAMtex)
   Formamide [extracellular space] ⇌ Formamide [periplasm]
   Genes: SbBS512_E0238 or SbBS512_E1614 or SbBS512_E0724

282. cellobiose transport transport via diffusion extracellular to periplasm (CLBtex)
   cellobiose [extracellular space] ⇌ Cellobiose [periplasm]
   Genes: SbBS512_E0238 or SbBS512_E2389 or SbBS512_E1614 or SbBS512_E0724

283. raffinose transport transport via diffusion extracellular to periplasm (RAFFtex)
   Raffinose [extracellular space] ⇌ Raffinose [periplasm]
   Genes: SbBS512_E0238 or SbBS512_E2389 or SbBS512_E1614 or SbBS512_E0724

284. 3 hydroxyphenylacetic acid transport via diffusion extracellular to periplasm (3hoxpactex)
   3 Hydroxyphenylacetic acid [extracellular space] ⇌ 3 Hydroxyphenylacetic acid [periplasm]
   Genes: SbBS512_E0238 or SbBS512_E2389 or SbBS512_E1614 or SbBS512_E0724

285. D Galactosamine transport transport via diffusion extracellular to periplasm (GALAMtex)
   D Galactosamine [extracellular space] ⇌ D Galactosamine [periplasm]
   Genes: SbBS512_E0238 or SbBS512_E2389 or SbBS512_E1614 or SbBS512_E0724

286. Salicin transport transport via diffusion extracellular to periplasm (SALCNtex)
   Salicin [extracellular space] ⇌ Salicin [periplasm]
   Genes: SbBS512_E0238 or SbBS512_E2389 or SbBS512_E1614 or SbBS512_E0724

287. D-arabinose transport via diffusion (extracellular to periplasm) (DARBtex)
   D-Arabinose [extracellular space] ⇌ D-Arabinose [periplasm]
   Genes: SbBS512_E0238 or SbBS512_E2389 or SbBS512_E1614 or SbBS512_E0724